Pathway: RNA polymerase - Helicobacter pylori B8
KEGG pathway hpl03020
Organism: Helicobacter pylori B8 (Prokaryotes > Bacteria > Campylobacterota > Helicobacter)
Derived from the reference map by orthology, which does not show that the pathway is active here.
Class: Genetic Information Processing > Transcription

## Genes
  rpoA (HPB8_186): DNA-directed RNA polymerase subunit alpha [K03040; EC 2.7.7.6]
  rpoZ (HPB8_985): DNA-directed RNA polymerase subunit omega [K03060; EC 2.7.7.6]
